AGORA2 Klebsiella sp 4 1 44FAA: Starch and sucrose metabolism
Organism: Klebsiella sp 4 1 44FAA
18 reactions and 19 genes.
Reactions are grouped by the subsystem they have in other AGORA2 strains.

- cellobiose + H2O => 2 D-glucose in the cytoplasm. 1,4-beta-D-Glucan glucohydrolase (EC 3.2.1.21), encoded by HMPREF1024_RS13895 or HMPREF1024_RS21635 or HMPREF1024_RS14780. MetaNetX MNXR6106.
- H2O + alpha-Methyl-D-glucoside <=> D-glucose + methanol in the cytoplasm. beta-glucosidase (methyl-alpha-D-glucoside) (EC 3.2.1.21), encoded by HMPREF1024_RS14780 or HMPREF1024_RS13895 or HMPREF1024_RS21635. MetaNetX MNXR94312.
- H2O + beta-Methylglucoside <=> D-glucose + methanol in the cytoplasm. beta-glucosidase (EC 3.2.1.21), encoded by HMPREF1024_RS14780 or HMPREF1024_RS21635 or HMPREF1024_RS13895. MetaNetX MNXR94313.
- H2O + Sucrose 6-phosphate => D-Fructose + D-Glucose 6-phosphate in the cytoplasm. beta-fructofuranosidase (EC 3.2.1.26), no gene assigned. MetaNetX MNXR82862.
- D-Glucose 6-phosphate + UDPglucose => H+ + alpha,alpha-Trehalose 6-phosphate + UDP in the cytoplasm. alpha,alpha-trehalose-phosphate synthase (UDP-forming) (EC 2.4.1.15), encoded by HMPREF1024_RS23680. MetaNetX MNXR69996.
- H2O + alpha,alpha-Trehalose 6-phosphate => D-Glucose 6-phosphate + D-glucose in the cytoplasm. trehalose-6-phosphate hydrolase (EC 3.2.1.93), encoded by HMPREF1024_RS06505. MetaNetX MNXR93690.
- H2O + alpha,alpha-Trehalose 6-phosphate => phosphate + Trehalose in the cytoplasm. trehalose-phosphatase (EC 3.1.3.12), encoded by HMPREF1024_RS23685. MetaNetX MNXR5121.
- Trehalose <=> Maltose in the cytoplasm. maltose trehalose isomerase (EC 5.4.99.16), encoded by HMPREF1024_RS21035. MetaNetX MNXR3648.
- H2O + Maltose => 2 D-glucose in the cytoplasm. Alpha-Glucosidase (EC 3.2.1.20), encoded by HMPREF1024_RS17100 or HMPREF1024_RS20020. KEGG R00028; MetaNetX MNXR101350.
- Acetyl-CoA + Maltose <=> Acetyl-maltose + CoA in the cytoplasm. maltose O-acetyltransferase (EC 2.3.1.79), encoded by HMPREF1024_RS19540. MetaNetX MNXR3392.
- H2O + Trehalose => 2 D-glucose in the cytoplasm. Alpha, Alpha-Trehalase (EC 3.2.1.28), encoded by HMPREF1024_RS23250 or HMPREF1024_RS11820. KEGG R06103; MetaNetX MNXR95163.
- ADP alpha-D-glucoside(2-) => ADP + Glycogen + H+ in the cytoplasm. glycogen synthase (ADPGlc) (EC 2.4.1.21), encoded by HMPREF1024_RS12190. MetaNetX MNXR80378.
- Glycogen + phosphate => D-Glucose 1-phosphate in the cytoplasm. glycogen phosphorylase, encoded by HMPREF1024_RS12235 or HMPREF1024_RS12195. MetaNetX MNXR93939.
- maltopentaose + phosphate <=> D-Glucose 1-phosphate + Maltotetraose in the cytoplasm. Maltodextrin phosphorylase (maltopentaose) (EC 2.4.1.1), encoded by HMPREF1024_RS12235. MetaNetX MNXR83380.
- Maltohexaose + phosphate <=> D-Glucose 1-phosphate + maltopentaose in the cytoplasm. Maltodextrin phosphorylase (maltohexaose) (EC 2.4.1.1), encoded by HMPREF1024_RS12235. MetaNetX MNXR39735.
- maltoheptaose + phosphate <=> D-Glucose 1-phosphate + Maltohexaose in the cytoplasm. Maltodextrin phosphorylase (maltoheptaose) (EC 2.4.1.1), encoded by HMPREF1024_RS12235. MetaNetX MNXR39736.
- H2O + Maltose 6-phosphate => D-Glucose 6-phosphate + D-glucose in the cytoplasm. maltose-6-phosphate hydrolase (EC 3.2.1.122), encoded by HMPREF1024_RS10760 or HMPREF1024_RS10315 or HMPREF1024_RS11105. MetaNetX MNXR93691.
- H2O + UDPglucose => D-Glucose 1-phosphate + 2 H+ + UMP in the cytoplasm. UDPglucose Pyrophosphohydrolase (EC 3.6.1.45, 3.6.1.8, 3.6.1.9), encoded by HMPREF1024_RS19435. KEGG R00287; MetaNetX MNXR105070.